AGORA2 Lactobacillus plantarum subsp plantarum ATCC 14917: Pyruvate metabolism
Organism: Lactobacillus plantarum subsp plantarum ATCC 14917
15 reactions and 32 genes.
Reactions are grouped by the subsystem they have in other AGORA2 strains.

1. aldehyde dehydrogenase (aminoacetaldehyde, nad[c]), EC 1.2.1.3
   Aminoacetaldehyde + H2O + NAD+ <-> Glycine + 2 H+ + NADH  (cytoplasm)
   Genes: 525338.3.peg.13

2. acetaldehyde dehydrogenase (acetylating), EC 1.2.1.10
   Acetaldehyde + CoA + NAD+ <-> Acetyl-CoA + H+ + NADH  (cytoplasm)
   Genes: 525338.3.peg.245 or 525338.3.peg.676

3. Acetyl-CoA:carbon-dioxide ligase (ADP-forming), EC 6.4.1.2
   Acetyl-CoA + Carboxybiotin-carboxyl-carrier protein -> Holocarboxylase (biotin covalent bound to Lys residue of apoC) + Malonyl-CoA  (cytoplasm)
   Genes: (525338.3.peg.1173 and 525338.3.peg.1174) or (525338.3.peg.2373 and 525338.3.peg.2374)

4. phosphotransacetylase, EC 2.3.1.8
   Acetyl-CoA + phosphate <-> Acetyl phosphate + CoA  (cytoplasm)
   Genes: 525338.3.peg.1382

5. acetate kinase, EC 2.7.2.1
   Acetate + ATP <-> Acetyl phosphate + ADP  (cytoplasm)
   Genes: 525338.3.peg.1235 or 525338.3.peg.146 or 525338.3.peg.227

6. alcohol dehydrogenase (glycerol), EC 1.1.1.1
   D-Glyceraldehyde + H+ + NADH <-> Glycerol + NAD+  (cytoplasm)
   Genes: 525338.3.peg.2387 or 525338.3.peg.245 or 525338.3.peg.2780 or 525338.3.peg.2932 or 525338.3.peg.676

7. Dihydroxyacetone phosphotransferase, EC 2.7.1.121
   glycerone + Phosphoenolpyruvate -> Dihydroxyacetone phosphate + Pyruvate  (cytoplasm)
   Genes: 525338.3.peg.107 and 525338.3.peg.108 and 525338.3.peg.109

8. D-Lactate Dehydrogenase, EC 1.1.1.28
   D-lactate + NAD+ <-> H+ + NADH + Pyruvate  (cytoplasm)
   Genes: (525338.3.peg.1440 and 525338.3.peg.1441) or 525338.3.peg.2061

9. pyruvate formate lyase, EC 2.3.1.54
   CoA + Pyruvate -> Acetyl-CoA + Formate  (cytoplasm)
   Genes: 525338.3.peg.3 and 525338.3.peg.4

10. pyruvate oxidase, EC 1.2.3.3
   H+ + O2 + phosphate + Pyruvate -> Acetyl phosphate + CO2 + Hydrogen peroxide  (cytoplasm)
   Genes: (525338.3.peg.1421 and 525338.3.peg.1423 and 525338.3.peg.608 and 525338.3.peg.610) or 525338.3.peg.872

11. D-Lactate dehydrogenase irreversible, EC 1.1.2.4, 1.1.2.5
   2 Ferricytochrome c + D-lactate -> 2 Ferrocytochrome C + 2 H+ + Pyruvate  (cytoplasm)
   Genes: (525338.3.peg.1440 and 525338.3.peg.1441) or 525338.3.peg.2061

12. D-lactate dehydrogenase, EC 1.1.2.4
   D-lactate + Ubiquinone-8 -> Pyruvate + Ubiquinol-8  (cytoplasm)
   Genes: (525338.3.peg.1440 and 525338.3.peg.1441) or 525338.3.peg.2061

13. L-Lactate dehydrogenase, irreversible
   2 Ferricytochrome c + L-lactate -> 2 Ferrocytochrome C + 2 H+ + Pyruvate  (cytoplasm)
   Genes: 525338.3.peg.1627 or 525338.3.peg.1767 or 525338.3.peg.1981 or 525338.3.peg.397 or 525338.3.peg.889

14. L-Lactate dehydrogenase (ubiquinone), EC 1.1.2.3
   L-lactate + Ubiquinone-8 -> Pyruvate + Ubiquinol-8  (cytoplasm)
   Genes: 525338.3.peg.1627 or 525338.3.peg.1767 or 525338.3.peg.1981 or 525338.3.peg.397 or 525338.3.peg.889

15. L-Lactate dehydrogenase (menaquinone), EC 1.1.2.3
   L-lactate + Menaquinone 8 -> Menaquinol 8 + Pyruvate  (cytoplasm)
   Genes: 525338.3.peg.1627 or 525338.3.peg.1767 or 525338.3.peg.1981 or 525338.3.peg.397 or 525338.3.peg.889